One subsystem of 180_genome (pavan-kumar-s/community_modelling), a genome-scale metabolic model of an organism or community that the file does not name: 4 reactions and 2 genes.

1. Ubiquinol:ferricytochrome-c oxidoreductase, EC 7.1.1.8, 1.10.2.2
   2 Cytochrome c3+ + QH2 -> 2 H+ + 2 Cytochrome c2+ + Q  (cytosol)
   Genes: NODE_1_996055_994766 and NODE_1_1813543_1812356

2. cytochrome-c reductase (menaquinol 7: 3 protons), EC 7.1.1.8, 1.10.2.2
   H+ [cytosol] + 2 Cytochrome c3+ [cytosol] + mql7 [cytosol] <-> 2 Cytochrome c2+ [cytosol] + 3 H+ [extracellular space] + Menaquinone 7 [cytosol]
   Genes: NODE_1_996055_994766 and NODE_1_1813543_1812356

3. ubiquinol---cytochrome-c reductase, EC 7.1.1.8, 1.10.2.2
   2 Cytochrome c3+ [extracellular space] + Ubiquinol-8 [extracellular space] -> 2 H+ [cytosol] + 2 Cytochrome c2+ [extracellular space] + Ubiquinone-8 [extracellular space]
   Genes: NODE_1_996055_994766 and NODE_1_1813543_1812356

4. cytochrome-c reductase (ubiquinol8: 4 protons translocated), EC 7.1.1.8, 1.10.2.2
   2 Cytochrome c3+ [cytosol] + Ubiquinol-8 [cytosol] -> 2 Cytochrome c2+ [cytosol] + 2 H+ [extracellular space] + Ubiquinone-8 [cytosol]
   Genes: NODE_1_996055_994766 and NODE_1_1813543_1812356

Genes: NODE_1_996055_994766, NODE_1_1813543_1812356

Subsystem: Fe(II) oxidation